EMBL GEMs Gracilibacillus timonensis Marseille P2481: Glycolysis / Gluconeogenesis
Organism: Gracilibacillus timonensis Marseille P2481
20 reactions and 30 genes.
The model file names no subsystems; reactions are grouped by the subsystem or pathway that their identifiers have in BiGG, VMH, KEGG or MetaCyc, so a group may be only a fragment of its pathway.

- D-Glycerate 2-phosphate ⇌ H2O + Phosphoenolpyruvate in the cytosol. Enolase (EC 4.2.1.11), encoded by WP_066196381.1.
- ADP + H+ + Phosphoenolpyruvate → ATP + Pyruvate in the cytosol. Pyruvate kinase (EC 2.7.1.40), encoded by WP_066194733.1.
- L-Lactate + NAD+ ⇌ H+ + NADH + Pyruvate in the cytosol. L-lactate dehydrogenase (EC 1.1.1.27), encoded by WP_066192435.1.
- CoA + NAD+ + Pyruvate → Acetyl-CoA + CO2 + NADH in the cytosol. Pyruvate dehydrogenase (EC 2.3.1.12), encoded by (WP_066192777.1 and WP_066192779.1 and WP_066192781.1) or (WP_066192775.1 and WP_066192777.1 and WP_066192779.1 and WP_066192781.1).
- NAD+ + Dihydrolipolprotein → H+ + NADH + Lipoylprotein in the cytosol. Glycine-cleavage complex (EC 1.8.1.4), encoded by WP_066192781.1.
- D-Glycerate 2-phosphate ⇌ 3-Phospho-D-glycerate in the cytosol. Phosphoglycerate mutase (EC 5.4.2.12), encoded by WP_066190290.1 or WP_066193276.1 or WP_066193571.1 or WP_078059869.1.
- D-Fructose 6-phosphate ⇌ Dihydroxyacetone + Glyceraldehyde 3-phosphate in the cytosol. Fructose 6-phosphate aldolase (EC 4.1.2), no gene assigned.
- D-Fructose 1,6-bisphosphate ⇌ Dihydroxyacetone phosphate + Glyceraldehyde 3-phosphate in the cytosol. Fructose-bisphosphate aldolase (EC 4.1.2.13), encoded by WP_066188132.1 or WP_066191111.1 or WP_066193594.1.
- Dihydroxyacetone phosphate ⇌ Glyceraldehyde 3-phosphate in the cytosol. Triose-phosphate isomerase (EC 5.3.1.1), encoded by WP_066192447.1.
- Glyceraldehyde 3-phosphate + NAD+ + Phosphate ⇌ 3-Phospho-D-glyceroyl phosphate + H+ + NADH in the cytosol. Glyceraldehyde-3-phosphate dehydrogenase (EC 1.2.1.59), encoded by WP_066192444.1.
- D-Fructose 1,6-bisphosphate + H2O → D-Fructose 6-phosphate + Phosphate in the cytosol. Fructose-bisphosphatase (EC 3.1.3.11), encoded by WP_066186939.1.
- ATP + D-Fructose 6-phosphate → ADP + D-Fructose 1,6-bisphosphate + H+ in the cytosol. Phosphofructokinase (EC 2.7.1.11), encoded by WP_066194735.1.
- D-Glucose 6-phosphate ⇌ D-Fructose 6-phosphate in the cytosol. Glucose-6-phosphate isomerase (EC 5.3.1.9), encoded by WP_066192607.1.
- D-Glucose 6-phosphate + H2O → D-Glucose + Phosphate in the cytosol. Glucose-6-phosphate phosphatase (EC 3.1.3.9), encoded by WP_066188417.1.
- ATP + D-Glucose → ADP + D-Glucose 6-phosphate + H+ in the cytosol. Hexokinase (D-glucose:ATP) (EC 2.7.1.2), encoded by WP_066188380.1 or WP_066192980.1 or WP_078060059.1.
- Glycogen → Branching glycogen in the cytosol. 1,4-alpha-glucan branching enzyme (glycogen -> bglycogen) (EC 2.4.1.18), encoded by WP_066191638.1.
- Branching glycogen → Glycogen in the cytosol. Glycogen debranching enzyme (bglycogen -> glycogen) (EC 2.4.1.18), no gene assigned.
- Glycogen + Phosphate → D-Glucose 1-phosphate in the cytosol. Glycogen phosphorylase, encoded by WP_066191638.1 or WP_066196303.1.
- ATP + D-Glucose 1-phosphate + H+ → ADPglucose + Diphosphate in the cytosol. Glucose-1-phosphate adenylyltransferase (EC 2.7.7.27), encoded by WP_066190665.1 or WP_066191640.1 or WP_066191642.1.
- ADPglucose → ADP + Glycogen + H+ in the cytosol. Glycogen synthase (ADPGlc) (EC 2.4.1.21), encoded by WP_066191647.1 or WP_066193241.1.

Genes: WP_066196381.1, WP_066188132.1, WP_066191111.1, WP_066193594.1, WP_066186939.1, WP_066188417.1, WP_066192444.1, WP_066192781.1, WP_066191638.1, WP_066196303.1, WP_066191647.1, WP_066193241.1, WP_066190665.1, WP_066191640.1, WP_066191642.1, WP_066188380.1, WP_066192980.1, WP_078060059.1, WP_066192435.1, WP_066192777.1, WP_066192779.1, WP_066192775.1, WP_066194735.1, WP_066192607.1, WP_066190290.1, WP_066193276.1, WP_066193571.1, WP_078059869.1, WP_066194733.1, WP_066192447.1